Generated from BioCyc Pathway/Genome Database (SystemsBioinformatics/pub-data): PWY-6163, ARO-PWY
Organism: Lactiplantibacillus plantarum WCFS1
6 reactions and 9 genes.

- 3-dehydroquinate => 3-dehydroshikimate + H2O in the CCO-CYTOSOL. 3-DEHYDROQUINATE-DEHYDRATASE-RXN (EC 4.2.1.10), encoded by (lp_2798) or (lp_3493). BIOCYC: 3-DEHYDROQUINATE-DEHYDRATASE-RXN
- 3-dehydroshikimate + NADPH + H+ => shikimate + NADP+ in the CCO-CYTOSOL. Shikimate:NADP+ 5-oxidoreductase (EC 1.1.1.25), encoded by (lp_1084) or (lp_3494) or (lp_3498) or (lp_3499). BIOCYC: SHIKIMATE-5-DEHYDROGENASE-RXN
- shikimate + NAD+ => 3-dehydroshikimate + NADH + H+ in the CCO-CYTOSOL. RXN-7968-SHIKIMATE/NAD//3-DEHYDRO-SHIKIMATE/NADH/PROTON.47. (EC 1.1.1.282), no gene assigned. BIOCYC: RXN-7968
- shikimate + ATP => shikimate 3-phosphate + H+ + ADP in the CCO-CYTOSOL. ATP:shikimate 3-phosphotransferase (EC 2.7.1.71), encoded by lp_2033. BIOCYC: SHIKIMATE-KINASE-RXN
- shikimate 3-phosphate + phosphoenolpyruvate => 5-enolpyruvoyl-shikimate 3-phosphate + phosphate in the CCO-CYTOSOL. 2.5.1.19-RXN, encoded by lp_2035. BIOCYC: 2.5.1.19-RXN
- 5-enolpyruvoyl-shikimate 3-phosphate => chorismate + phosphate in the CCO-CYTOSOL. 5-O-(1-Carboxyvinyl)-3-phosphoshikimate phosphate-lyase (EC 4.2.3.5), encoded by lp_2037. BIOCYC: CHORISMATE-SYNTHASE-RXN